Purine synthesis in an organism or community that the file does not name
Subsystem of Flavobacterium_sp_S21_bc17_testmultiplegenomes (TheMEMOLab/SalmonMicrobialGenomeAtlas_SMGA), a genome-scale metabolic model of an organism or community that the file does not name. It holds 13 reactions and 11 genes.

1. adenylsuccinate lyase (ADSL1r), EC 4.3.2.2
   N6-(1,2-Dicarboxyethyl)-AMP <=> AMP + Fumarate  (cytosol)
   Genes: Flavobacterium_sp._S21_bc17__testmultiplegenomes.RAST.CDS.953 or Flavobacterium_sp._S21_bc17__testmultiplegenomes.RAST.CDS.953

2. adenylosuccinate lyase (ADSL2r), EC 4.3.2.2
   (S)-2-[5-Amino-1-(5-phospho-D-ribosyl)imidazole-4-carboxamido]succinate <=> 5-Amino-1-(5-Phospho-D-ribosyl)imidazole-4-carboxamide + Fumarate  (cytosol)
   Genes: Flavobacterium_sp._S21_bc17__testmultiplegenomes.RAST.CDS.953

3. Phosphoribosylaminoimidazolecarboxamide Formyltransferase (AICART), EC 2.1.2.3
   10-Formyltetrahydrofolate + 5-Amino-1-(5-Phospho-D-ribosyl)imidazole-4-carboxamide <=> 5-Formamido-1-(5-phospho-D-ribosyl)imidazole-4-carboxamide + 5,6,7,8-Tetrahydrofolate  (cytosol)
   Genes: Flavobacterium_sp._S21_bc17__testmultiplegenomes.RAST.CDS.230

4. IMP Cyclohydrolase (IMPC), EC 2.1.2.3, 3.5.4.10
   H2O + IMP <=> 5-Formamido-1-(5-phospho-D-ribosyl)imidazole-4-carboxamide  (cytosol)
   Genes: Flavobacterium_sp._S21_bc17__testmultiplegenomes.RAST.CDS.230

5. phosphoribosylaminoimidazole carboxylase (mutase rxn) (AIRC3), EC 5.4.99.18
   5-amino-1-(5-phospho-D-ribosyl)imidazole-4-carboxylate <=> 5-phosphoribosyl-5-carboxyaminoimidazole  (cytosol)
   Genes: Flavobacterium_sp._S21_bc17__testmultiplegenomes.RAST.CDS.370

6. Glutamine Phosphoribosyldiphosphate Amidotransferase (GLUPRT), EC 2.4.2.14
   L-glutamine + H2O + 5-Phospho-alpha-D-ribose 1-diphosphate => L-glutamate + Diphosphate + 5-Phospho-beta-D-ribosylamine  (cytosol)
   Genes: Flavobacterium_sp._S21_bc17__testmultiplegenomes.RAST.CDS.3524

7. phosphoribosylglycinamide synthetase (PRAGS)
   ATP + Glycine + 5-Phospho-beta-D-ribosylamine => ADP + N1-(5-Phospho-D-ribosyl)glycinamide + H+ + phosphate  (cytosol)
   Genes: Flavobacterium_sp._S21_bc17__testmultiplegenomes.RAST.CDS.3683

8. phosphoribosylglycinamide formyltransferase, irreversible (GARFTi)
   10-Formyltetrahydrofolate + N1-(5-Phospho-D-ribosyl)glycinamide => N2-Formyl-N1-(5-phospho-D-ribosyl)glycinamide + H+ + 5,6,7,8-Tetrahydrofolate  (cytosol)
   Genes: Flavobacterium_sp._S21_bc17__testmultiplegenomes.RAST.CDS.3527

9. Phosphoribosylformylglycinamidine Synthase (PRFGS), EC 6.3.5.3
   ATP + N2-Formyl-N1-(5-phospho-D-ribosyl)glycinamide + L-glutamine + H2O => ADP + 2-(Formamido)-N1-(5-phospho-D-ribosyl)acetamidine + L-glutamate + H+ + phosphate  (cytosol)
   Genes: Flavobacterium_sp._S21_bc17__testmultiplegenomes.RAST.CDS.1018 and Flavobacterium_sp._S21_bc17__testmultiplegenomes.RAST.CDS.1018

10. phosphoribosylaminoimidazole synthase (PRAIS), EC 6.3.3.1
   ATP + 2-(Formamido)-N1-(5-phospho-D-ribosyl)acetamidine => ADP + 5-amino-1-(5-phospho-D-ribosyl)imidazole + 2 H+ + phosphate  (cytosol)
   Genes: Flavobacterium_sp._S21_bc17__testmultiplegenomes.RAST.CDS.853

11. phosphoribosylaminoimidazole carboxylase (AIRC2), EC 6.3.4.18
   5-amino-1-(5-phospho-D-ribosyl)imidazole + ATP + Bicarbonate => 5-phosphoribosyl-5-carboxyaminoimidazole + ADP + H+ + phosphate  (cytosol)
   Genes: Flavobacterium_sp._S21_bc17__testmultiplegenomes.RAST.CDS.371

12. GAR transformylase-T (GART), EC 2.1.2, 2.1.2.-
   ATP + Formate + N1-(5-Phospho-D-ribosyl)glycinamide => ADP + N2-Formyl-N1-(5-phospho-D-ribosyl)glycinamide + H+ + phosphate  (cytosol)
   Genes: Flavobacterium_sp._S21_bc17__testmultiplegenomes.RAST.CDS.3182

13. phosphoribosylaminoimidazolesuccinocarboxamide synthase (PRASCSi), EC 6.3.2.6
   5-amino-1-(5-phospho-D-ribosyl)imidazole-4-carboxylate + L-aspartate + ATP => (S)-2-[5-Amino-1-(5-phospho-D-ribosyl)imidazole-4-carboxamido]succinate + ADP + H+ + phosphate  (cytosol)
   Genes: Flavobacterium_sp._S21_bc17__testmultiplegenomes.RAST.CDS.2811

Genes: Flavobacterium_sp._S21_bc17__testmultiplegenomes.RAST.CDS.953, Flavobacterium_sp._S21_bc17__testmultiplegenomes.RAST.CDS.230, Flavobacterium_sp._S21_bc17__testmultiplegenomes.RAST.CDS.371, Flavobacterium_sp._S21_bc17__testmultiplegenomes.RAST.CDS.370, Flavobacterium_sp._S21_bc17__testmultiplegenomes.RAST.CDS.3527, Flavobacterium_sp._S21_bc17__testmultiplegenomes.RAST.CDS.3182, Flavobacterium_sp._S21_bc17__testmultiplegenomes.RAST.CDS.3524, Flavobacterium_sp._S21_bc17__testmultiplegenomes.RAST.CDS.3683, Flavobacterium_sp._S21_bc17__testmultiplegenomes.RAST.CDS.853, Flavobacterium_sp._S21_bc17__testmultiplegenomes.RAST.CDS.2811, Flavobacterium_sp._S21_bc17__testmultiplegenomes.RAST.CDS.1018